Metabolic pathways - Halarcobacter anaerophilus (part 3 of 6)
KEGG pathway aana01100
Organism: Halarcobacter anaerophilus (Prokaryotes > Bacteria > Campylobacterota > Halarcobacter)
Derived from the reference map by orthology, which does not show that the pathway is active here.

## Benzene degradation, benzene => catechol (module M00548, complete in this genome)
(2) Phenol <=> Catechol. Phenol + Oxygen + NADH + H+ <=> Catechol + NAD+ + H2O (R10043, EC 1.14.13.244). Catalysed by phenol/toluene 2-monooxygenase (NADH) P3/A3: dmpN; phenol/toluene 2-monooxygenase (NADH) P1/A1: dmpL; phenol/toluene 2-monooxygenase (NADH) P2/A2: dmpM; phenol/toluene 2-monooxygenase (NADH) P4/A4: dmpO; phenol/toluene 2-monooxygenase (NADH) P5/A5: dmpP; phenol/toluene 2-monooxygenase (NADH) P0/A0: dmpK.

## Phosphate acetyltransferase-acetate kinase pathway, acetyl-CoA => acetate (module M00579, complete in this genome)
(1) Acetyl-CoA <=> Acetyl phosphate. Acetyl-CoA + Orthophosphate <=> CoA + Acetyl phosphate (R00230, EC 2.3.1.8). Catalysed by phosphate acetyltransferase: pta1 (AANAER_0688), pta2 (AANAER_0690).
(2) Acetyl phosphate <=> Acetate. ATP + Acetate <=> ADP + Acetyl phosphate (R00315, EC 2.7.2.1). Catalysed by acetate kinase: ackA1 (AANAER_0687), ackA2 (AANAER_0689), ackA3 (AANAER_0693).

## Proline degradation, proline => glutamate (module M00970, complete in this genome)
(1) L-Proline <=> (S)-1-Pyrroline-5-carboxylate. L-Proline + Quinone <=> (S)-1-Pyrroline-5-carboxylate + Hydroquinone (R01253, EC 1.5.5.2). Catalysed by RHH-type transcriptional regulator, proline utilization regulon repressor / proline dehydrogenase / delta 1-pyrroline-5-carboxylate dehydrogenase: putA (AANAER_2109).
(2) (S)-1-Pyrroline-5-carboxylate <=> L-Glutamate 5-semialdehyde. L-Glutamate 5-semialdehyde <=> (S)-1-Pyrroline-5-carboxylate + H2O (R03314). Non-enzymatic.
(3) L-Glutamate 5-semialdehyde <=> L-Glutamate. L-Glutamate 5-semialdehyde + NADP+ + H2O <=> L-Glutamate + NADPH + H+ (R13148, EC 1.2.1.88). Catalysed by RHH-type transcriptional regulator, proline utilization regulon repressor / proline dehydrogenase / delta 1-pyrroline-5-carboxylate dehydrogenase: putA.

## UDP-GlcA/GalA biosynthesis, UDP-Glc => UDP-GlcA => UDP-GalA (module M00999, complete in this genome)
(1) UDP-glucose <=> UDP-glucuronate. UDP-glucose + H2O + 2 NAD+ <=> UDP-glucuronate + 2 NADH + 2 H+ (R00286, EC 1.1.1.22). Catalysed by UDPglucose 6-dehydrogenase: AANAER_2054, AANAER_2790.
(2) UDP-glucuronate <=> UDP-D-galacturonate (R01385, EC 5.1.3.6). Catalysed by UDP-glucuronate 4-epimerase: AANAER_2069.

## UDP-ManNAcA biosynthesis, UDP-GlcNAc => UDP-ManNAcA (module M01014, complete in this genome)
(1) UDP-N-acetyl-alpha-D-glucosamine <=> UDP-N-acetyl-D-mannosamine (R00420, EC 5.1.3.14). Catalysed by UDP-N-acetylglucosamine 2-epimerase (non-hydrolysing): AANAER_2052.
(2) UDP-N-acetyl-D-mannosamine <=> UDP-N-acetyl-D-mannosaminouronate. UDP-N-acetyl-D-mannosamine + 2 NAD+ + H2O <=> UDP-N-acetyl-D-mannosaminouronate + 2 NADH + 2 H+ (R03317, EC 1.1.1.336). Catalysed by UDP-N-acetyl-D-mannosaminuronic acid dehydrogenase: AANAER_2051.

## Citrate cycle (TCA cycle, Krebs cycle) (module M00009, partly present)
(1) Acetyl-CoA + Oxaloacetate <=> Citrate. Reaction R00351 (gltA, prpC), as in step 1 of module M00010.
(2) Citrate <=> Isocitrate. Reaction R01325 (acnB, acnA), as in step 2 of module M00010. Then: Reaction R01900 (acnB, acnA), as in step 2 of module M00010. Alternatively: Reaction R01324 (acnB, acnA), as in step 2 of module M00010.
(3) Isocitrate <=> 2-Oxoglutarate. Reaction R01899 (icd), as in step 3 of module M00010. Then: Reaction R00268 (icd), as in step 3 of module M00010. Alternatively: Reaction R00267 (icd), as in step 3 of module M00010.
(4) 2-Oxoglutarate + Enzyme N6-(lipoyl)lysine => [Dihydrolipoyllysine-residue succinyltransferase] S-succinyldihydrolipoyllysine. Reaction R00621 then R03316 or R01700. No gene is listed for this step.
(5) [Dihydrolipoyllysine-residue succinyltransferase] S-succinyldihydrolipoyllysine => Succinyl-CoA + Enzyme N6-(dihydrolipoyl)lysine. Reaction R02570. No gene is listed for this step.
(6) Enzyme N6-(dihydrolipoyl)lysine <=> Enzyme N6-(lipoyl)lysine. Reaction R07618 (lpdA, gcvL), as in step 4 of module M00307.
- Alternative to steps 4-5: 2-Oxoglutarate <=> Succinyl-CoA. 2 Reduced ferredoxin + Succinyl-CoA + CO2 + 2 H+ <=> 2 Oxidized ferredoxin + 2-Oxoglutarate + CoA (R01197, EC 1.2.7.11, 1.2.7.3). Catalysed by 2-oxoglutarate/2-oxoacid ferredoxin oxidoreductase subunit alpha: oorA; 2-oxoglutarate/2-oxoacid ferredoxin oxidoreductase subunit beta: oorB; 2-oxoglutarate ferredoxin oxidoreductase subunit delta: oorD (AANAER_1935); 2-oxoglutarate ferredoxin oxidoreductase subunit gamma: oorC (AANAER_1938).
(7) Succinyl-CoA <=> Succinate. ATP + Succinate + CoA <=> ADP + Orthophosphate + Succinyl-CoA (R00405, EC 6.2.1.5). Catalysed by succinyl-CoA synthetase alpha subunit: sucD (AANAER_2551); succinyl-CoA synthetase beta subunit: sucC (AANAER_2550).
(8) Succinate <=> Fumarate. Quinone + Succinate <=> Hydroquinone + Fumarate (R02164, EC 1.3.5.1). Catalysed by succinate dehydrogenase flavoprotein subunit: frdA1 (AANAER_0394), frdA2 (AANAER_2544); succinate dehydrogenase iron-sulfur subunit: frdB1 (AANAER_0393), frdB2 (AANAER_2545); succinate dehydrogenase subunit C: frdC1 (AANAER_0395), frdC2 (AANAER_2543).
(9) Fumarate <=> (S)-Malate. (S)-Malate <=> Fumarate + H2O (R01082, EC 4.2.1.2). Catalysed by fumarate hydratase, class I: fumA1 (AANAER_0392), fumA2 (AANAER_1364); fumarate hydratase, class II: fumC (AANAER_1363).
(10) (S)-Malate <=> Oxaloacetate. (S)-Malate + NAD+ <=> Oxaloacetate + NADH + H+ (R00342, EC 1.1.1.37). Catalysed by malate dehydrogenase: mdh1 (AANAER_1253), mdh2 (AANAER_1735). Alternatively: (S)-Malate + Quinone <=> Oxaloacetate + Hydroquinone (R00361, EC 1.1.5.4). Catalysed by malate dehydrogenase (quinone): mqo (AANAER_0713).

## Reductive citrate cycle (Arnon-Buchanan cycle) (module M00173, partly present)
(1) Acetyl-CoA <=> Pyruvate. Reaction R01196 (porA, porB, porD, porG, oorA, oorB, por), as in the alternative to steps 1-3 of module M00307. Alternatively: Reaction R10866 (por, porB, porG, porD), as in the alternative to steps 1-3 of module M00307.
(2) Pyruvate <=> Phosphoenolpyruvate. ATP + Pyruvate + H2O <=> AMP + Phosphoenolpyruvate + Orthophosphate (R00199, EC 2.7.9.2). Catalysed by pyruvate, water dikinase: ppsA (AANAER_0332).
(3) Phosphoenolpyruvate <=> Oxaloacetate. Reaction R00345. No gene is listed for this step.
- Alternative to steps 2-3: Pyruvate <=> Oxaloacetate. ATP + Pyruvate + HCO3- <=> ADP + Orthophosphate + Oxaloacetate (R00344, EC 6.4.1.1). Catalysed by pyruvate carboxylase subunit A: pycA (AANAER_0538); pyruvate carboxylase subunit B: oadA (AANAER_1541).
(4) Oxaloacetate <=> (S)-Malate. Reaction R00342 (mdh1, mdh2), as in step 10 of module M00009.
(5) (S)-Malate <=> Fumarate. Reaction R01082 (fumA1, fumA2, fumC), as in step 9 of module M00009.
(6) Fumarate <=> Succinate. Reaction R02164 (frdA1, frdA2, frdB1, frdB2, frdC1, frdC2), as in step 8 of module M00009.
(7) Succinate <=> Succinyl-CoA. Reaction R00405 (sucD, sucC), as in step 7 of module M00009.
(8) Succinyl-CoA <=> 2-Oxoglutarate. Reaction R01197 (oorA, oorB, oorD, oorC), as in the alternative to steps 4-5 of module M00009.
(9) 2-Oxoglutarate <=> Isocitrate. Reaction R00267 (icd), as in step 3 of module M00010.
(10) Isocitrate <=> cis-Aconitate. Reaction R01900 (acnB, acnA), as in step 2 of module M00010.
(11) cis-Aconitate <=> Citrate. Reaction R01325 (acnB, acnA), as in step 2 of module M00010.
(12) Citrate <=> (3S)-Citryl-CoA. Reaction R01322. No gene is listed for this step.
(13) (3S)-Citryl-CoA <=> Oxaloacetate + Acetyl-CoA. Reaction R00354. No gene is listed for this step.

## De novo purine biosynthesis, PRPP + glutamine => IMP (module M00048, partly present)
(1) 5-Phospho-alpha-D-ribose 1-diphosphate + L-Glutamine <=> 5-Phosphoribosylamine. 5-Phosphoribosylamine + Diphosphate + L-Glutamate <=> L-Glutamine + 5-Phospho-alpha-D-ribose 1-diphosphate + H2O (R01072, EC 2.4.2.14). Catalysed by amidophosphoribosyltransferase: purF (AANAER_0399).
(2) 5-Phosphoribosylamine <=> 5'-Phosphoribosylglycinamide. ATP + 5-Phosphoribosylamine + Glycine <=> ADP + Orthophosphate + 5'-Phosphoribosylglycinamide (R04144, EC 6.3.4.13). Catalysed by phosphoribosylamine---glycine ligase: purD (AANAER_1581).
(3) 5'-Phosphoribosylglycinamide <=> 5'-Phosphoribosyl-N-formylglycinamide. 10-Formyltetrahydrofolate + 5'-Phosphoribosylglycinamide <=> Tetrahydrofolate + 5'-Phosphoribosyl-N-formylglycinamide (R04325, EC 2.1.2.2). Catalysed by phosphoribosylglycinamide formyltransferase 1: purN (AANAER_2987). Alternatively: Formate + ATP + 5'-Phosphoribosylglycinamide <=> ADP + Orthophosphate + 5'-Phosphoribosyl-N-formylglycinamide (R06974, EC 6.3.1.21). Catalysed by phosphoribosylglycinamide formyltransferase 2: purT (AANAER_0219).
(4) 5'-Phosphoribosyl-N-formylglycinamide <=> 2-(Formamido)-N1-(5'-phosphoribosyl)acetamidine. ATP + 5'-Phosphoribosyl-N-formylglycinamide + L-Glutamine + H2O <=> ADP + Orthophosphate + 2-(Formamido)-N1-(5'-phosphoribosyl)acetamidine + L-Glutamate (R04463, EC 6.3.5.3). Catalysed by phosphoribosylformylglycinamidine synthase subunit PurS: purS (AANAER_0349); phosphoribosylformylglycinamidine synthase subunit PurQ / glutaminase: purQ (AANAER_0350); phosphoribosylformylglycinamidine synthase subunit PurL: purL (AANAER_2319).
(5) 2-(Formamido)-N1-(5'-phosphoribosyl)acetamidine <=> Aminoimidazole ribotide. ATP + 2-(Formamido)-N1-(5'-phosphoribosyl)acetamidine <=> ADP + Orthophosphate + Aminoimidazole ribotide (R04208, EC 6.3.3.1). Catalysed by phosphoribosylformylglycinamidine cyclo-ligase: purM (AANAER_0224).
(6) Aminoimidazole ribotide <=> 5-Carboxyamino-1-(5-phospho-D-ribosyl)imidazole. Reaction R07404. No gene is listed for this step.
(7) 5-Carboxyamino-1-(5-phospho-D-ribosyl)imidazole <=> 1-(5-Phospho-D-ribosyl)-5-amino-4-imidazolecarboxylate (R07405, EC 5.4.99.18). Catalysed by 5-(carboxyamino)imidazole ribonucleotide mutase: purE2 (AANAER_2422).
(8) 1-(5-Phospho-D-ribosyl)-5-amino-4-imidazolecarboxylate <=> 1-(5'-Phosphoribosyl)-5-amino-4-(N-succinocarboxamide)-imidazole. ATP + 1-(5-Phospho-D-ribosyl)-5-amino-4-imidazolecarboxylate + L-Aspartate <=> ADP + Orthophosphate + 1-(5'-Phosphoribosyl)-5-amino-4-(N-succinocarboxamide)-imidazole (R04591, EC 6.3.2.6). Catalysed by phosphoribosylaminoimidazole-succinocarboxamide synthase: purC (AANAER_0348).
(9) 1-(5'-Phosphoribosyl)-5-amino-4-(N-succinocarboxamide)-imidazole <=> 1-(5'-Phosphoribosyl)-5-amino-4-imidazolecarboxamide. 1-(5'-Phosphoribosyl)-5-amino-4-(N-succinocarboxamide)-imidazole <=> Fumarate + 1-(5'-Phosphoribosyl)-5-amino-4-imidazolecarboxamide (R04559, EC 4.3.2.2). Catalysed by adenylosuccinate lyase: purB.
(10) 1-(5'-Phosphoribosyl)-5-amino-4-imidazolecarboxamide <=> 1-(5'-Phosphoribosyl)-5-formamido-4-imidazolecarboxamide. 10-Formyltetrahydrofolate + 1-(5'-Phosphoribosyl)-5-amino-4-imidazolecarboxamide <=> Tetrahydrofolate + 1-(5'-Phosphoribosyl)-5-formamido-4-imidazolecarboxamide (R04560, EC 2.1.2.3). Catalysed by phosphoribosylaminoimidazolecarboxamide formyltransferase / IMP cyclohydrolase: purH (AANAER_2303).
(11) 1-(5'-Phosphoribosyl)-5-formamido-4-imidazolecarboxamide <=> IMP. IMP + H2O <=> 1-(5'-Phosphoribosyl)-5-formamido-4-imidazolecarboxamide (R01127, EC 3.5.4.10). Catalysed by phosphoribosylaminoimidazolecarboxamide formyltransferase / IMP cyclohydrolase: purH.

## Pentose phosphate pathway (Pentose phosphate cycle) (module M00004, partly present)
(1) beta-D-Glucose 6-phosphate <=> D-Glucono-1,5-lactone 6-phosphate. Reaction R02736 (zwf), as in step 1 of module M00008. Alternatively: beta-D-Glucose 6-phosphate + NAD+ <=> D-Glucono-1,5-lactone 6-phosphate + NADH + H+ (R10907, EC 1.1.1.363). Catalysed by glucose-6-phosphate 1-dehydrogenase: zwf.
(2) D-Glucono-1,5-lactone 6-phosphate <=> 6-Phospho-D-gluconate. Reaction R02035 (pgl), as in step 2 of module M00008.
(3) 6-Phospho-D-gluconate <=> D-Ribulose 5-phosphate. Reaction R01528 or R10221. No gene is listed for this step.
(4) D-Ribulose 5-phosphate <=> D-Xylulose 5-phosphate. Reaction R01529 (rpe), as in step 4 of module M00007.
(5) From the product of step 3: D-Ribulose 5-phosphate <=> D-Ribose 5-phosphate. Reaction R01056 (rpiB), as in step 5 of module M00007.
(6) D-Ribose 5-phosphate + D-Xylulose 5-phosphate <=> Sedoheptulose 7-phosphate + D-Glyceraldehyde 3-phosphate. Reaction R01641 (tkt), as in step 3 of module M00007.
(7) Sedoheptulose 7-phosphate + D-Glyceraldehyde 3-phosphate <=> D-Erythrose 4-phosphate + D-Fructose 6-phosphate. Reaction R08575 (tal), as in step 2 of module M00007.
(8) D-Erythrose 4-phosphate + D-Xylulose 5-phosphate <=> D-Fructose 6-phosphate + D-Glyceraldehyde 3-phosphate. Reaction R01067 (tkt), as in step 1 of module M00007.
(9) D-Fructose 6-phosphate <=> alpha-D-Glucose 6-phosphate. Reaction R13199 (pgi), as in step 2 of module M00001.
(10) alpha-D-Glucose 6-phosphate <=> beta-D-Glucose 6-phosphate (R02739, EC 5.3.1.9). Catalysed by glucose-6-phosphate isomerase: pgi.

## Tetrahydrofolate biosynthesis, GTP => THF (module M00126, partly present)
(1) GTP <=> Formamidopyrimidine nucleoside triphosphate. Reaction R00428 (folE, AANAER_2419), as in step 1 of module M00988.
(2) Formamidopyrimidine nucleoside triphosphate <=> 2,5-Diaminopyrimidine nucleoside triphosphate. Reaction R05046 (folE, AANAER_2419), as in step 2 of module M00988.
(3) 2,5-Diaminopyrimidine nucleoside triphosphate <=> 2,5-Diamino-6-(5'-triphosphoryl-3',4'-trihydroxy-2'-oxopentyl)-amino-4-oxopyrimidine. Reaction R05048 (folE, AANAER_2419), as in step 3 of module M00988.
(4) 2,5-Diamino-6-(5'-triphosphoryl-3',4'-trihydroxy-2'-oxopentyl)-amino-4-oxopyrimidine <=> 7,8-Dihydroneopterin 3'-triphosphate. Reaction R04639 (folE, AANAER_2419), as in step 4 of module M00988.
(5) 7,8-Dihydroneopterin 3'-triphosphate <=> Dihydroneopterin phosphate. Reaction R04638. No gene is listed for this step.
(6) Dihydroneopterin phosphate <=> 7,8-Dihydroneopterin. Reaction R04621. No gene is listed for this step.
(7) 7,8-Dihydroneopterin <=> 6-(Hydroxymethyl)-7,8-dihydropterin. 7,8-Dihydroneopterin <=> Glycolaldehyde + 6-(Hydroxymethyl)-7,8-dihydropterin (R03504, EC 4.1.2.25). Catalysed by 7,8-dihydroneopterin aldolase/epimerase/oxygenase: folB (AANAER_0418).
(8) 6-(Hydroxymethyl)-7,8-dihydropterin <=> 6-Hydroxymethyl-7,8-dihydropterin diphosphate. ATP + 6-(Hydroxymethyl)-7,8-dihydropterin <=> AMP + 6-Hydroxymethyl-7,8-dihydropterin diphosphate (R03503, EC 2.7.6.3). Catalysed by 2-amino-4-hydroxy-6-hydroxymethyldihydropteridine diphosphokinase: folK (AANAER_0663).
(9) From the product of step 7: 6-(Hydroxymethyl)-7,8-dihydropterin <=> Dihydropteroate. 6-(Hydroxymethyl)-7,8-dihydropterin + 4-Aminobenzoate <=> Dihydropteroate + H2O (R03066, EC 2.5.1.15). Catalysed by dihydropteroate synthase: folP (AANAER_1557).
(10) From the product of step 8: 6-Hydroxymethyl-7,8-dihydropterin diphosphate <=> Dihydropteroate. 6-Hydroxymethyl-7,8-dihydropterin diphosphate + 4-Aminobenzoate <=> Diphosphate + Dihydropteroate (R03067, EC 2.5.1.15). Catalysed by dihydropteroate synthase: folP.
(11) Dihydropteroate <=> Dihydrofolate. ATP + Dihydropteroate + L-Glutamate <=> ADP + Orthophosphate + Dihydrofolate (R02237, EC 6.3.2.12, 6.3.2.17). Catalysed by dihydrofolate synthase / folylpolyglutamate synthase: folC (AANAER_0574).
(12) Dihydrofolate <=> Tetrahydrofolate. Reaction R00936 or R00939. No gene is listed for this step.

## Pimeloyl-ACP biosynthesis, BioC-BioH pathway, malonyl-ACP => pimeloyl-ACP (module M00572, partly present)
(1) Malonyl-[acyl-carrier protein] <=> Malonyl-[acp] methyl ester. S-Adenosyl-L-methionine + Malonyl-[acyl-carrier protein] <=> S-Adenosyl-L-homocysteine + Malonyl-[acp] methyl ester (R09543, EC 2.1.1.197). Catalysed by malonyl-CoA O-methyltransferase: AANAER_2904.
(2) Malonyl-[acp] methyl ester <=> 3-Ketoglutaryl-[acp] methyl ester. Malonyl-[acp] methyl ester + Malonyl-[acyl-carrier protein] <=> 3-Ketoglutaryl-[acp] methyl ester + CO2 + Acyl-carrier protein (R10115, EC 2.3.1.179). Catalysed by 3-oxoacyl-[acyl-carrier-protein] synthase II: fabF.
(3) 3-Ketoglutaryl-[acp] methyl ester <=> 3-Hydroxyglutaryl-[acp] methyl ester. 3-Ketoglutaryl-[acp] methyl ester + NADPH + H+ <=> 3-Hydroxyglutaryl-[acp] methyl ester + NADP+ (R10116, EC 1.1.1.100). Catalysed by 3-oxoacyl-[acyl-carrier protein] reductase: fabG, AANAER_2122, AANAER_2784.
(4) 3-Hydroxyglutaryl-[acp] methyl ester <=> Enoylglutaryl-[acp] methyl ester. 3-Hydroxyglutaryl-[acp] methyl ester <=> Enoylglutaryl-[acp] methyl ester + H2O (R10117, EC 4.2.1.59). Catalysed by 3-hydroxyacyl-[acyl-carrier-protein] dehydratase: fabZ.
(5) Enoylglutaryl-[acp] methyl ester <=> Glutaryl-[acp] methyl ester. Enoylglutaryl-[acp] methyl ester + NADPH + H+ <=> Glutaryl-[acp] methyl ester + NADP+ (R10118, EC 1.3.1.10). Catalysed by enoyl-[acyl-carrier protein] reductase I: fabI.
(6) Glutaryl-[acp] methyl ester <=> 3-Ketopimeloyl-[acp] methyl ester. Glutaryl-[acp] methyl ester + Malonyl-[acyl-carrier protein] <=> 3-Ketopimeloyl-[acp] methyl ester + CO2 + Acyl-carrier protein (R10119, EC 2.3.1.179). Catalysed by 3-oxoacyl-[acyl-carrier-protein] synthase II: fabF.
(7) 3-Ketopimeloyl-[acp] methyl ester <=> 3-Hydroxypimeloyl-[acp] methyl ester. 3-Ketopimeloyl-[acp] methyl ester + NADPH + H+ <=> 3-Hydroxypimeloyl-[acp] methyl ester + NADP+ (R10120, EC 1.1.1.100). Catalysed by 3-oxoacyl-[acyl-carrier protein] reductase: fabG, AANAER_2122, AANAER_2784.
(8) 3-Hydroxypimeloyl-[acp] methyl ester <=> Enoylpimeloyl-[acp] methyl ester. 3-Hydroxypimeloyl-[acp] methyl ester <=> Enoylpimeloyl-[acp] methyl ester + H2O (R10121, EC 4.2.1.59). Catalysed by 3-hydroxyacyl-[acyl-carrier-protein] dehydratase: fabZ.
(9) Enoylpimeloyl-[acp] methyl ester <=> Pimeloyl-[acyl-carrier protein] methyl ester. Enoylpimeloyl-[acp] methyl ester + NADPH + H+ <=> Pimeloyl-[acyl-carrier protein] methyl ester + NADP+ (R10122, EC 1.3.1.10). Catalysed by enoyl-[acyl-carrier protein] reductase I: fabI.
(10) Pimeloyl-[acyl-carrier protein] methyl ester <=> Pimeloyl-[acyl-carrier protein]. Reaction R09725. No gene is listed for this step.

## Methylcitrate cycle (module M00982, partly present)
(1) Oxaloacetate + Propanoyl-CoA <=> 2-Methylcitrate. 2-Methylcitrate + CoA <=> Propanoyl-CoA + Oxaloacetate + H2O (R00931, EC 2.3.3.5). Catalysed by 2-methylcitrate synthase: prpC.
(2) 2-Methylcitrate <=> 2-Methyl-trans-aconitate. 2-Methylcitrate <=> 2-Methyl-trans-aconitate + H2O (R11263, EC 4.2.1.117). Catalysed by 2-methylcitrate dehydratase (2-methyl-trans-aconitate forming): acnD (AANAER_2574).
(3) 2-Methyl-trans-aconitate <=> (Z)-But-2-ene-1,2,3-tricarboxylate (R11264, EC 5.3.3.-). Catalysed by 2-methylaconitate isomerase: prpF (AANAER_2575).
(4) (Z)-But-2-ene-1,2,3-tricarboxylate <=> (2S,3R)-3-Hydroxybutane-1,2,3-tricarboxylate. (2S,3R)-3-Hydroxybutane-1,2,3-tricarboxylate <=> (Z)-But-2-ene-1,2,3-tricarboxylate + H2O (R04425, EC 4.2.1.99). Catalysed by aconitate hydratase 2 / 2-methylisocitrate dehydratase: acnB; aconitate hydratase A / 2-methylisocitrate dehydratase: acnA.
(5) (2S,3R)-3-Hydroxybutane-1,2,3-tricarboxylate <=> Succinate. (2S,3R)-3-Hydroxybutane-1,2,3-tricarboxylate <=> Pyruvate + Succinate (R00409, EC 4.1.3.30). Catalysed by methylisocitrate lyase: prpB (AANAER_2572).
(6) Succinate <=> Fumarate. Reaction R02164 (frdA1, frdA2, frdB1, frdB2, frdC1, frdC2), as in step 8 of module M00009.
(7) Fumarate <=> (S)-Malate. Reaction R01082 (fumA1, fumA2, fumC), as in step 9 of module M00009.
(8) (S)-Malate <=> Oxaloacetate. Reaction R00342 (mdh1, mdh2), as in step 10 of module M00009. Alternatively: Reaction R00361 (mqo), as in step 10 of module M00009.

## Riboflavin biosynthesis, plants and bacteria, GTP => riboflavin/FMN/FAD (module M00125, partly present)
(1) GTP <=> 2,5-Diamino-6-(5-phospho-D-ribosylamino)pyrimidin-4(3H)-one. GTP + 4 H2O <=> Formate + 2,5-Diamino-6-(5-phospho-D-ribosylamino)pyrimidin-4(3H)-one + 2 Orthophosphate (R00425, EC 3.5.4.25). Catalysed by GTP cyclohydrolase II: ribA (AANAER_1459); 3,4-dihydroxy 2-butanone 4-phosphate synthase / GTP cyclohydrolase II: ribAB (AANAER_1537).
(2) 2,5-Diamino-6-(5-phospho-D-ribosylamino)pyrimidin-4(3H)-one <=> 5-Amino-6-(5'-phosphoribosylamino)uracil. 2,5-Diamino-6-(5-phospho-D-ribosylamino)pyrimidin-4(3H)-one + H2O <=> 5-Amino-6-(5'-phosphoribosylamino)uracil + Ammonia (R03459, EC 3.5.4.26). Catalysed by diaminohydroxyphosphoribosylaminopyrimidine deaminase / 5-amino-6-(5-phosphoribosylamino)uracil reductase: ribD (AANAER_0431).
(3) 5-Amino-6-(5'-phosphoribosylamino)uracil <=> 5-Amino-6-(5'-phospho-D-ribitylamino)uracil. 5-Amino-6-(5'-phospho-D-ribitylamino)uracil + NADP+ <=> 5-Amino-6-(5'-phosphoribosylamino)uracil + NADPH + H+ (R03458, EC 1.1.1.193). Catalysed by diaminohydroxyphosphoribosylaminopyrimidine deaminase / 5-amino-6-(5-phosphoribosylamino)uracil reductase: ribD.
(4) 5-Amino-6-(5'-phospho-D-ribitylamino)uracil <=> 5-Amino-6-(1-D-ribitylamino)uracil. Reaction R07280. No gene is listed for this step.
(5) New starting compound: D-Ribulose 5-phosphate <=> L-3,4-Dihydroxybutan-2-one 4-phosphate. D-Ribulose 5-phosphate <=> L-3,4-Dihydroxybutan-2-one 4-phosphate + Formate (R07281, EC 4.1.99.12). Catalysed by 3,4-dihydroxy 2-butanone 4-phosphate synthase: ribB (AANAER_1326); 3,4-dihydroxy 2-butanone 4-phosphate synthase / GTP cyclohydrolase II: ribAB.
(6) 5-Amino-6-(1-D-ribitylamino)uracil + L-3,4-Dihydroxybutan-2-one 4-phosphate <=> 6,7-Dimethyl-8-(D-ribityl)lumazine. 5-Amino-6-(1-D-ribitylamino)uracil + L-3,4-Dihydroxybutan-2-one 4-phosphate <=> 6,7-Dimethyl-8-(D-ribityl)lumazine + 2 H2O + Orthophosphate (R04457, EC 2.5.1.78). Catalysed by 6,7-dimethyl-8-ribityllumazine synthase: ribH (AANAER_2143).
(7) 6,7-Dimethyl-8-(D-ribityl)lumazine <=> Riboflavin. 2 6,7-Dimethyl-8-(D-ribityl)lumazine <=> Riboflavin + 5-Amino-6-(1-D-ribitylamino)uracil (R00066, EC 2.5.1.9). Catalysed by riboflavin synthase: ribE (AANAER_2850).
(8) Riboflavin <=> FMN. ATP + Riboflavin <=> ADP + FMN (R00549, EC 2.7.1.26). Catalysed by riboflavin kinase / FMN adenylyltransferase: ribF (AANAER_2154).
(9) FMN <=> FAD. ATP + FMN <=> Diphosphate + FAD (R00161, EC 2.7.7.2). Catalysed by riboflavin kinase / FMN adenylyltransferase: ribF.

## KDO2-lipid A biosynthesis, Raetz pathway, LpxL-LpxM type (module M00060, partly present)
(1) UDP-N-acetyl-alpha-D-glucosamine <=> UDP-3-O-(3-hydroxytetradecanoyl)-N-acetylglucosamine. (3R)-3-Hydroxytetradecanoyl-[acyl-carrier protein] + UDP-N-acetyl-alpha-D-glucosamine <=> Acyl-carrier protein + UDP-3-O-(3-hydroxytetradecanoyl)-N-acetylglucosamine (R04567, EC 2.3.1.129). Catalysed by UDP-N-acetylglucosamine acyltransferase: lpxA (AANAER_2845).
(2) UDP-3-O-(3-hydroxytetradecanoyl)-N-acetylglucosamine <=> UDP-3-O-(3-hydroxytetradecanoyl)-D-glucosamine. UDP-3-O-(3-hydroxytetradecanoyl)-N-acetylglucosamine + H2O <=> UDP-3-O-(3-hydroxytetradecanoyl)-D-glucosamine + Acetate (R04587, EC 3.5.1.108). Catalysed by UDP-3-O-[3-hydroxymyristoyl] N-acetylglucosamine deacetylase: lpxC (AANAER_0424).
(3) UDP-3-O-(3-hydroxytetradecanoyl)-D-glucosamine <=> UDP-2,3-bis(3-hydroxytetradecanoyl)glucosamine. UDP-3-O-(3-hydroxytetradecanoyl)-D-glucosamine + (3R)-3-Hydroxytetradecanoyl-[acyl-carrier protein] <=> UDP-2,3-bis(3-hydroxytetradecanoyl)glucosamine + Acyl-carrier protein (R04550, EC 2.3.1.191). Catalysed by UDP-3-O-[3-hydroxymyristoyl] glucosamine N-acyltransferase: lpxD (AANAER_1593).
(4) UDP-2,3-bis(3-hydroxytetradecanoyl)glucosamine <=> Lipid X. UDP-2,3-bis(3-hydroxytetradecanoyl)glucosamine + H2O <=> UMP + Lipid X (R04549, EC 3.6.1.54). Catalysed by UDP-2,3-diacylglucosamine hydrolase: lpxH (AANAER_0841).
(5) UDP-2,3-bis(3-hydroxytetradecanoyl)glucosamine + Lipid X <=> Lipid A disaccharide. UDP-2,3-bis(3-hydroxytetradecanoyl)glucosamine + Lipid X <=> UDP + Lipid A disaccharide (R04606, EC 2.4.1.182). Catalysed by lipid-A-disaccharide synthase: lpxB (AANAER_2843).
(6) Lipid A disaccharide <=> 2,3,2'3'-Tetrakis(3-hydroxytetradecanoyl)-D-glucosaminyl-1,6-beta-D-glucosamine 1,4'-bisphosphate. ATP + Lipid A disaccharide <=> ADP + 2,3,2'3'-Tetrakis(3-hydroxytetradecanoyl)-D-glucosaminyl-1,6-beta-D-glucosamine 1,4'-bisphosphate (R04657, EC 2.7.1.130). Catalysed by tetraacyldisaccharide 4'-kinase: lpxK (AANAER_1689).
(7) 2,3,2'3'-Tetrakis(3-hydroxytetradecanoyl)-D-glucosaminyl-1,6-beta-D-glucosamine 1,4'-bisphosphate <=> 3-Deoxy-D-manno-octulosonyl-lipid IV(A). 2,3,2'3'-Tetrakis(3-hydroxytetradecanoyl)-D-glucosaminyl-1,6-beta-D-glucosamine 1,4'-bisphosphate + CMP-3-deoxy-D-manno-octulosonate <=> 3-Deoxy-D-manno-octulosonyl-lipid IV(A) + CMP (R04658, EC 2.4.99.12). Catalysed by 3-deoxy-D-manno-octulosonic-acid transferase: kdtA (AANAER_2417).
(8) 3-Deoxy-D-manno-octulosonyl-lipid IV(A) <=> KDO2-lipid IVA. 3-Deoxy-D-manno-octulosonyl-lipid IV(A) + CMP-3-deoxy-D-manno-octulosonate <=> KDO2-lipid IVA + CMP (R05074, EC 2.4.99.13). Catalysed by 3-deoxy-D-manno-octulosonic-acid transferase: kdtA.
(9) KDO2-lipid IVA <=> Lauroyl-KDO2-lipid IV(A). Reaction R05146. No gene is listed for this step.
(10) Lauroyl-KDO2-lipid IV(A) <=> KDO2-lipid A. Reaction R05075. No gene is listed for this step.

## Cobalamin biosynthesis, cobyrinate a,c-diamide => cobalamin (module M00122, partly present)
(1) Cob(II)yrinate a,c diamide <=> Adenosyl cobyrinate a,c diamide. Reaction R12184. No gene is listed for this step.
(2) Adenosyl cobyrinate a,c diamide <=> Adenosyl cobyrinate hexaamide. Adenosyl cobyrinate a,c diamide + 4 L-Glutamine + 4 ATP + 4 H2O <=> Adenosyl cobyrinate hexaamide + 4 L-Glutamate + 4 Orthophosphate + 4 ADP (R05225, EC 6.3.5.10). Catalysed by adenosylcobyric acid synthase: cbiP (AANAER_1651).
(3) Adenosyl cobyrinate hexaamide <=> Adenosyl cobinamide. ATP + Adenosyl cobyrinate hexaamide + (R)-1-Aminopropan-2-ol <=> ADP + Orthophosphate + Adenosyl cobinamide (R07302, EC 6.3.1.10). Catalysed by adenosylcobinamide-phosphate synthase: cbiB (AANAER_1656).
(4) Adenosyl cobinamide <=> Adenosyl cobinamide phosphate. Adenosyl cobinamide + ATP <=> Adenosyl cobinamide phosphate + ADP (R05221, EC 2.7.1.156). Catalysed by adenosylcobinamide kinase / adenosylcobinamide-phosphate guanylyltransferase: cobU (AANAER_1652). Alternatively: Adenosyl cobinamide + GTP <=> Adenosyl cobinamide phosphate + GDP (R06558, EC 2.7.1.156). Catalysed by adenosylcobinamide kinase / adenosylcobinamide-phosphate guanylyltransferase: cobU.
- Alternative to steps 3-4: Adenosyl cobyrinate hexaamide <=> Adenosyl cobinamide phosphate. Adenosyl cobyrinate hexaamide + D-1-Aminopropan-2-ol O-phosphate + ATP <=> Adenosyl cobinamide phosphate + ADP + Orthophosphate (R06529, EC 6.3.1.10). Catalysed by adenosylcobinamide-phosphate synthase: cbiB.
(5) Adenosyl cobinamide phosphate <=> Adenosine-GDP-cobinamide. Adenosyl cobinamide phosphate + GTP <=> Adenosine-GDP-cobinamide + Diphosphate (R05222, EC 2.7.7.62). Catalysed by adenosylcobinamide kinase / adenosylcobinamide-phosphate guanylyltransferase: cobU.
(6) New starting compound: Dimethylbenzimidazole <=> N1-(5-Phospho-alpha-D-ribosyl)-5,6-dimethylbenzimidazole. Reaction R04148. No gene is listed for this step.
(7) N1-(5-Phospho-alpha-D-ribosyl)-5,6-dimethylbenzimidazole <=> alpha-Ribazole. N1-(5-Phospho-alpha-D-ribosyl)-5,6-dimethylbenzimidazole + H2O <=> alpha-Ribazole + Orthophosphate (R04594, EC 3.1.3.73). Catalysed by alpha-ribazole phosphatase: AANAER_1649.
(8) Adenosine-GDP-cobinamide + alpha-Ribazole <=> Cobamide coenzyme. Cobamide coenzyme + GMP <=> Adenosine-GDP-cobinamide + alpha-Ribazole (R05223, EC 2.7.8.26). Catalysed by adenosylcobinamide-GDP ribazoletransferase: cobS (AANAER_1650).

## C5 isoprenoid biosynthesis, non-mevalonate pathway (module M00096, partly present)
(1) D-Glyceraldehyde 3-phosphate + Pyruvate <=> 1-Deoxy-D-xylulose 5-phosphate. Pyruvate + D-Glyceraldehyde 3-phosphate <=> 1-Deoxy-D-xylulose 5-phosphate + CO2 (R05636, EC 2.2.1.7). Catalysed by 1-deoxy-D-xylulose-5-phosphate synthase: dxs (AANAER_0366).
(2) 1-Deoxy-D-xylulose 5-phosphate <=> 2-C-Methyl-D-erythritol 4-phosphate. 2-C-Methyl-D-erythritol 4-phosphate + NADP+ <=> 1-Deoxy-D-xylulose 5-phosphate + NADPH + H+ (R05688, EC 1.1.1.267). Catalysed by 1-deoxy-D-xylulose-5-phosphate reductoisomerase: dxr (AANAER_0308).
(3) 2-C-Methyl-D-erythritol 4-phosphate <=> 4-(Cytidine 5'-diphospho)-2-C-methyl-D-erythritol. 2-C-Methyl-D-erythritol 4-phosphate + CTP <=> 4-(Cytidine 5'-diphospho)-2-C-methyl-D-erythritol + Diphosphate (R05633, EC 2.7.7.60). Catalysed by 2-C-methyl-D-erythritol 4-phosphate cytidylyltransferase / 2-C-methyl-D-erythritol 2,4-cyclodiphosphate synthase: ispDF (AANAER_0238).
(4) 4-(Cytidine 5'-diphospho)-2-C-methyl-D-erythritol <=> 2-Phospho-4-(cytidine 5'-diphospho)-2-C-methyl-D-erythritol. 4-(Cytidine 5'-diphospho)-2-C-methyl-D-erythritol + ATP <=> 2-Phospho-4-(cytidine 5'-diphospho)-2-C-methyl-D-erythritol + ADP (R05634, EC 2.7.1.148). Catalysed by 4-diphosphocytidyl-2-C-methyl-D-erythritol kinase: ispE (AANAER_0404).
(5) 2-Phospho-4-(cytidine 5'-diphospho)-2-C-methyl-D-erythritol <=> 2-C-Methyl-D-erythritol 2,4-cyclodiphosphate. 2-Phospho-4-(cytidine 5'-diphospho)-2-C-methyl-D-erythritol <=> 2-C-Methyl-D-erythritol 2,4-cyclodiphosphate + CMP (R05637, EC 4.6.1.12). Catalysed by 2-C-methyl-D-erythritol 4-phosphate cytidylyltransferase / 2-C-methyl-D-erythritol 2,4-cyclodiphosphate synthase: ispDF.
(6) 2-C-Methyl-D-erythritol 2,4-cyclodiphosphate <=> 1-Hydroxy-2-methyl-2-butenyl 4-diphosphate. 2-C-Methyl-D-erythritol 2,4-cyclodiphosphate + 2 Reduced ferredoxin <=> 1-Hydroxy-2-methyl-2-butenyl 4-diphosphate + H2O + 2 Oxidized ferredoxin (R08689, EC 1.17.7.1). Catalysed by (E)-4-hydroxy-3-methylbut-2-enyl-diphosphate synthase: ispG (AANAER_0883). Alternatively: 1-Hydroxy-2-methyl-2-butenyl 4-diphosphate + H2O + Oxidized flavodoxin <=> 2-C-Methyl-D-erythritol 2,4-cyclodiphosphate + Reduced flavodoxin (R10859, EC 1.17.7.3). Catalysed by (E)-4-hydroxy-3-methylbut-2-enyl-diphosphate synthase: ispG.
(7) 1-Hydroxy-2-methyl-2-butenyl 4-diphosphate <=> Isopentenyl diphosphate. 1-Hydroxy-2-methyl-2-butenyl 4-diphosphate + 2 Reduced ferredoxin + 2 H+ <=> Isopentenyl diphosphate + 2 Oxidized ferredoxin + H2O (R05884, EC 1.17.7.4). Catalysed by 4-hydroxy-3-methylbut-2-en-1-yl diphosphate reductase: ispH (AANAER_0437).
(8) Isopentenyl diphosphate <=> Dimethylallyl diphosphate. Reaction R01123. No gene is listed for this step.

## Siroheme biosynthesis, glutamyl-tRNA => siroheme (module M00846, partly present)
(1) L-Glutamyl-tRNA(Glu) <=> (S)-4-Amino-5-oxopentanoate. Reaction R04109 (hemA), as in step 2 of module M00121.
(2) (S)-4-Amino-5-oxopentanoate <=> 5-Aminolevulinate. Reaction R02272 (hemL), as in step 3 of module M00121.
(3) 5-Aminolevulinate <=> Porphobilinogen. Reaction R00036 (hemB), as in step 4 of module M00121.
(4) Porphobilinogen <=> Hydroxymethylbilane. Reaction R00084 (hemC), as in step 5 of module M00121.
(5) Hydroxymethylbilane <=> Uroporphyrinogen III. Reaction R03165 (hemD), as in step 6 of module M00121.
(6) Uroporphyrinogen III <=> Precorrin 2. 2 S-Adenosyl-L-methionine + Uroporphyrinogen III <=> 2 S-Adenosyl-L-homocysteine + Precorrin 2 (R03194, EC 2.1.1.107). Catalysed by uroporphyrin-III C-methyltransferase: cysG (AANAER_0530).
(7) Precorrin 2 <=> Sirohydrochlorin. Reaction R03947. No gene is listed for this step.
(8) Sirohydrochlorin <=> Siroheme. Siroheme + 2 H+ <=> Fe2+ + Sirohydrochlorin (R02864, EC 4.99.1.4). Catalysed by sirohydrochlorin ferrochelatase: AANAER_1347.

## Thiamine biosynthesis, prokaryotes, AIR (+ DXP/tyrosine) => TMP/TPP (module M00127, partly present)
(1) Sulfur-carrier protein <=> Adenylyl-[sulfur-carrier protein]. Reaction R07459. No gene is listed for this step.
(2) Adenylyl-[sulfur-carrier protein] <=> Thiocarboxy-[sulfur-carrier protein]. [Enzyme]-S-sulfanylcysteine + Adenylyl-[sulfur-carrier protein] + Reduced acceptor <=> AMP + Thiocarboxy-[sulfur-carrier protein] + [Enzyme]-cysteine + Acceptor (R07461, EC 2.8.1.4). Catalysed by tRNA uracil 4-sulfurtransferase: thiI (AANAER_1339).
(3) New starting compound: L-Tyrosine <=> Iminoglycine. Reaction R10246. No gene is listed for this step.
(4) 1-Deoxy-D-xylulose 5-phosphate + Iminoglycine + Thiocarboxy-[sulfur-carrier protein] <=> 2-[(2R,5Z)-2-Carboxy-4-methylthiazol-5(2H)-ylidene]ethyl phosphate. 1-Deoxy-D-xylulose 5-phosphate + Iminoglycine + Thiocarboxy-[sulfur-carrier protein] <=> 2-[(2R,5Z)-2-Carboxy-4-methylthiazol-5(2H)-ylidene]ethyl phosphate + Sulfur-carrier protein + 2 H2O (R10247, EC 2.8.1.10). Catalysed by thiazole synthase: thiG (AANAER_0316).
